One subsystem of AGORA2 Escherichia coli PA13, a genome-scale metabolic model of Escherichia coli PA13, version 2.01: 190 reactions and 31 genes (part 1 of 2).

1. 14-methyl-hexa-decanoyl-ACP[acyl-carrier-protein] transferase, EC 2.3.1.180
   14-methyl-hexa-decanoyl-ACP + CoA ⇌ acyl carrier protein + fa12coa,Anteiso-C17:0 CoA Anteisoheptadecanoyl-CoA  (cytosol)
   Genes: BC07_RS18110 or BC07_RS27380 or BC07_RS18800

2. 2-methylbutanoyl-CoA[acyl-carrier-protein] transferase, EC 2.3.1.180
   2-methylbutanoyl-CoA(4-) + acyl carrier protein ⇌ 2-methylbutanoyl-ACP,2-methylbutyryl-ACP + CoA  (cytosol)
   Genes: BC07_RS27380 or BC07_RS18110 or BC07_RS18800

3. 12-methyl-tetra-decanoyl-ACP[acyl-carrier-protein] transferase, EC 2.3.1.180
   12-methyl-tetra-decanoyl-ACP + CoA ⇌ acyl carrier protein + fa4coa,Anteiso-C15:0 CoA Anteisopentadecanoyl-CoA  (cytosol)
   Genes: BC07_RS18110 or BC07_RS27380 or BC07_RS18800

4. 2-methylpropionyl-CoA[acyl-carrier-protein] transferase, EC 2.3.1.180
   acyl carrier protein + isobutyryl-CoA(4-) ⇌ 2-methylpropionyl-ACP,isobutyryl-ACP + CoA  (cytosol)
   Genes: BC07_RS18800 or BC07_RS27380 or BC07_RS18110

5. 14-methyl-pentadecanoyl-ACP[acyl-carrier-protein] transferase, EC 2.3.1.180
   14-methyl-pentadecanoyl-ACP + CoA ⇌ acyl carrier protein + fa6coa,Iso-C16:0 CoA Isohexadecanoyl-CoA  (cytosol)
   Genes: BC07_RS18800 or BC07_RS27380 or BC07_RS18110

6. 15-methyl-hexa-decanoyl-ACP[acyl-carrier-protein] transferase, EC 2.3.1.180
   15-methyl-hexa-decanoyl-ACP + CoA ⇌ acyl carrier protein + fa11coa, Iso-C17:0 CoA Isoheptadecanoyl-CoA  (cytosol)
   Genes: BC07_RS18800 or BC07_RS27380 or BC07_RS18110

7. 13-methyl-tetra-decanoyl-ACP[acyl-carrier-protein] transferase, EC 2.3.1.180
   13-methyl-tetra-decanoyl-ACP + CoA ⇌ acyl carrier protein + fa3coa,Iso-C15:0 CoA Isopentadecanoyl-CoA  (cytosol)
   Genes: BC07_RS18110 or BC07_RS27380 or BC07_RS18800

8. 12-methyl-tridecanoyl-ACP[acyl-carrier-protein] transferase, EC 2.3.1.180
   12-methyl-tridecanoyl-ACP + CoA ⇌ acyl carrier protein + fa1coa,Iso-C14:0 CoA Isotetradecanoyl-CoA  (cytosol)
   Genes: BC07_RS18800 or BC07_RS18110 or BC07_RS27380

9. 3-methylbutanoyl-CoA[acyl-carrier-protein] transferase, EC 2.3.1.180
   acyl carrier protein + Isovaleryl-CoA ⇌ 3-methylbutanoyl-ACP,isovaleryl-ACP + CoA  (cytosol)
   Genes: BC07_RS27380 or BC07_RS18110 or BC07_RS18800

10. hexadecanoyl-ACP[acyl-carrier-protein] transferase, EC 2.3.1.180
   CoA + Palmitoyl-ACP (n-C16:0ACP) ⇌ acyl carrier protein + Palmitoyl-CoA (n-C16:0CoA)  (cytosol)
   Genes: BC07_RS27380 or BC07_RS18110 or BC07_RS18800

11. stearyl-ACP[acyl-carrier-protein] transferase, EC 2.3.1.180
   CoA + Octadecanoyl-ACP (n-C18:0ACP) ⇌ acyl carrier protein + Stearoyl-CoA (n-C18:0CoA)  (cytosol)
   Genes: BC07_RS18800 or BC07_RS18110 or BC07_RS27380

12. tetradecanoyl-ACP[acyl-carrier-protein] transferase, EC 2.3.1.180
   CoA + Myristoyl-ACP (n-C14:0ACP) ⇌ acyl carrier protein + Tetradecanoyl-CoA (n-C14:0CoA)  (cytosol)
   Genes: BC07_RS18800 or BC07_RS18110 or BC07_RS27380

13. myristoyl-1-acylglycerol-3-phosphate O-acyltransferase, EC 2.3.1.51
   1-tetradecanoyl-sn-glycerol 3-phosphate + Tetradecanoyl-CoA (n-C14:0CoA) → CoA + 1,2-ditetradecanoyl-sn-glycerol 3-phosphate  (cytosol)
   Genes: BC07_RS07600

14. CDP-diacylglycerol synthetase (n-C14:0), EC 2.7.7.41
   CTP + H+ + 1,2-ditetradecanoyl-sn-glycerol 3-phosphate → CDP-1,2-ditetradecanoylglycerol + Diphosphate  (cytosol)
   Genes: BC07_RS16275 or BC07_RS23060

15. CDP-Diacylglycerol pyrophostatase (n-C14:0), EC 3.6.1.26
   CDP-1,2-ditetradecanoylglycerol + H2O → CMP + 2 H+ + 1,2-ditetradecanoyl-sn-glycerol 3-phosphate  (cytosol)
   Genes: BC07_RS03180

16. Phosphatidylglycerol synthase (n-C14:0), EC 2.7.8.5
   CDP-1,2-ditetradecanoylglycerol + Glycerol 3-phosphate → CMP + H+ + Phosphatidylglycerophosphate (ditetradecanoyl, n-C14:0)  (cytosol)
   Genes: BC07_RS16280 or BC07_RS13780

17. phosphatidylglycerol phosphate phosphatase (n-C14:0), EC 3.1.3.27
   H2O + Phosphatidylglycerophosphate (ditetradecanoyl, n-C14:0) → Phosphatidylglycerol (ditetradecanoyl, n-C14:0) + phosphate  (cytosol)
   Genes: BC07_RS21590 or BC07_RS16715

18. myristoyl-cardiolipin synthase, EC 2.7.8.-
   2 Phosphatidylglycerol (ditetradecanoyl, n-C14:0) ⇌ cardiolipin (tetratetradecanoyl, n-C14:0) + Glycerol  (cytosol)
   Genes: BC07_RS17150 or BC07_RS19750

19. palmitoyl-cardiolipin synthase, EC 2.7.8.-
   2 Phosphatidylglycerol (dihexadecanoyl, n-C16:0) ⇌ cardiolipin (tetrahexadecanoyl, n-C16:0) + Glycerol  (cytosol)
   Genes: BC07_RS19750 or BC07_RS17150

20. stearoyl-cardiolipin synthase, EC 2.7.8.-
   2 Phosphatidylglycerol (dioctadecanoyl, n-C18:0) ⇌ cardiolipin (tetraoctadecanoyl, n-C18:0) + Glycerol  (cytosol)
   Genes: BC07_RS19750 or BC07_RS17150

21. anteisopentadecanoyl-cardiolipin synthase, EC 2.7.8.-
   2 Phosphatidylglycerol (12-methyl-tetradecanoyl, anteiso-C15) ⇌ cardiolipin (12-methyl-tetradecanoyl, anteiso-C15) + Glycerol  (cytosol)
   Genes: BC07_RS17150 or BC07_RS19750

22. anteisoheptadecanoyl-cardiolipin synthase, EC 2.7.8.-
   2 Phosphatidylglycerol (14-methyl-hexadecanoyl, anteiso-C17) ⇌ cardiolipin (14-methyl-hexadecanoyl, anteiso-C17) + Glycerol  (cytosol)
   Genes: BC07_RS17150 or BC07_RS19750

23. isotetradecanoyl-cardiolipin synthase, EC 2.7.8.-
   2 Phosphatidylglycerol (12-methyltridecanoyl, iso-C14) ⇌ cardiolipin (12-methyl-tridecanoyl, iso-C14) + Glycerol  (cytosol)
   Genes: BC07_RS19750 or BC07_RS17150

24. isopentadecanoyl-cardiolipin synthase, EC 2.7.8.-
   2 Phosphatidylglycerol (13-methyltetradecanoyl, iso-C15) ⇌ cardiolipin (13-methyl-tetradecanoyl, iso-C15) + Glycerol  (cytosol)
   Genes: BC07_RS17150 or BC07_RS19750

25. isohexadecanoyl-cardiolipin synthase, EC 2.7.8.-
   2 Phosphatidylglycerol (14-methylpentadecanoyl, iso-C16) ⇌ cardiolipin (14-methyl-pentadecanoyl, iso-C16) + Glycerol  (cytosol)
   Genes: BC07_RS19750 or BC07_RS17150

26. isoheptadecanoyl-cardiolipin synthase, EC 2.7.8.-
   2 Phosphatidylglycerol (15-methyl-hexadecanoyl, iso-C17) ⇌ cardiolipin (15-methyl-hexadecanoyl, iso-C17) + Glycerol  (cytosol)
   Genes: BC07_RS19750 or BC07_RS17150

27. Glycerol dehydrogenase, EC 1.1.1.6
   Glycerol + NAD+ → glycerone + H+ + NADH  (cytosol)
   Genes: BC07_RS00120 or BC07_RS20775

28. Glycerol Kinase, EC 2.7.1.30
   ATP + Glycerol → ADP + Glycerol 3-phosphate + H+  (cytosol)
   Genes: BC07_RS03140

29. glycerol-3-phosphate acyltransferase (C12:0), EC 2.3.1.15
   Dodecanoyl-ACP (n-C12:0ACP) + Glycerol 3-phosphate → 1-acyl-sn-glycerol 3-phosphate(2-) + acyl carrier protein  (cytosol)
   Genes: BC07_RS02580 or (BC07_RS18120 and BC07_RS07405)

30. 1-tetradecanoyl-sn-glycerol 3-phosphate O-acyltransferase (n-C12:0), EC 2.3.1.51
   1-acyl-sn-glycerol 3-phosphate(2-) + Dodecanoyl-ACP (n-C12:0ACP) → acyl carrier protein + 1,2-didodecanoyl-sn-glycerol 3-phosphate  (cytosol)
   Genes: BC07_RS07600

31. CDP-diacylglycerol synthetase (n-C12:0), EC 2.7.7.41
   CTP + H+ + 1,2-didodecanoyl-sn-glycerol 3-phosphate → CDP-1,2-didodecanoylglycerol + Diphosphate  (cytosol)
   Genes: BC07_RS16275 or BC07_RS23060

32. CDP-Diacylglycerol pyrophostatase (n-C12:0), EC 3.6.1.26
   CDP-1,2-didodecanoylglycerol + H2O → CMP + 2 H+ + 1,2-didodecanoyl-sn-glycerol 3-phosphate  (cytosol)
   Genes: BC07_RS03180

33. Phosphatidylglycerol synthase (n-C12:0), EC 2.7.8.5
   CDP-1,2-didodecanoylglycerol + Glycerol 3-phosphate → CMP + H+ + Phosphatidylglycerophosphate (didodecanoyl, n-C12:0)  (cytosol)
   Genes: BC07_RS13780 or BC07_RS16280

34. phosphatidylglycerol phosphate phosphatase (n-C14:0), EC 3.1.3.27
   H2O + Phosphatidylglycerophosphate (didodecanoyl, n-C12:0) → Phosphatidylglycerol (didodecanoyl, n-C12:0) + phosphate  (cytosol)
   Genes: BC07_RS21590 or BC07_RS16715

35. Phosphatidylserine syntase (n-C12:0), EC 2.7.8.8
   CDP-1,2-didodecanoylglycerol + L-serine → CMP + H+ + phosphatidylserine (didodecanoyl, n-C12:0)  (cytosol)
   Genes: BC07_RS09590

36. Phosphatidylserine decarboxylase (n-C12:0), EC 4.1.1.65
   H+ + phosphatidylserine (didodecanoyl, n-C12:0) → CO2 + phosphatidylethanolamine (didodecanoyl, n-C12:0)  (cytosol)
   Genes: BC07_RS01920

37. Lysophospholipase L1 (2-acylglycerophosphotidate, n-C12:0), EC 3.1.1.5
   1-acyl-sn-glycerol 3-phosphate(2-) + H2O → laurate + Glycerol 3-phosphate + H+  (cytosol)
   Genes: BC07_RS03620

38. glycerol-3-phosphate acyltransferase (C14:0), EC 2.3.1.15
   Glycerol 3-phosphate + Myristoyl-ACP (n-C14:0ACP) → 1-tetradecanoyl-sn-glycerol 3-phosphate + acyl carrier protein  (cytosol)
   Genes: BC07_RS02580 or (BC07_RS07405 and BC07_RS18120)

39. 1-tetradecanoyl-sn-glycerol 3-phosphate O-acyltransferase (n-C14:0), EC 2.3.1.51
   1-tetradecanoyl-sn-glycerol 3-phosphate + Myristoyl-ACP (n-C14:0ACP) → acyl carrier protein + 1,2-ditetradecanoyl-sn-glycerol 3-phosphate  (cytosol)
   Genes: BC07_RS07600

40. Lysophospholipase L1 (2-acylglycerophosphotidate, n-C14:0), EC 3.1.1.5
   1-tetradecanoyl-sn-glycerol 3-phosphate + H2O → Glycerol 3-phosphate + H+ + tetradecanoate (n-C14:0)  (cytosol)
   Genes: BC07_RS03620

41. glycerol-3-phosphate acyltransferase (C14:1), EC 2.3.1.15
   Glycerol 3-phosphate + cis-tetradec-7-enoyl-[acyl-carrier protein] (n-C14:1) → 1-tetradec-7-enoyl-sn-glycerol 3-phosphate + acyl carrier protein  (cytosol)
   Genes: BC07_RS02580 or (BC07_RS18120 and BC07_RS07405)

42. 1-tetradec-7-enoyl-sn-glycerol 3-phosphate O-acyltransferase (n-C14:1), EC 2.3.1.51
   1-tetradec-7-enoyl-sn-glycerol 3-phosphate + cis-tetradec-7-enoyl-[acyl-carrier protein] (n-C14:1) → acyl carrier protein + 1,2-ditetradec-7-enoyl-sn-glycerol 3-phosphate  (cytosol)
   Genes: BC07_RS07600

43. CDP-diacylglycerol synthetase (n-C14:1), EC 2.7.7.41
   CTP + H+ + 1,2-ditetradec-7-enoyl-sn-glycerol 3-phosphate → CDP-1,2-ditetradec-7-enoylglycerol + Diphosphate  (cytosol)
   Genes: BC07_RS23060 or BC07_RS16275

44. CDP-Diacylglycerol pyrophostatase (n-C14:1), EC 3.6.1.26
   CDP-1,2-ditetradec-7-enoylglycerol + H2O → CMP + 2 H+ + 1,2-ditetradec-7-enoyl-sn-glycerol 3-phosphate  (cytosol)
   Genes: BC07_RS03180

45. Phosphatidylglycerol synthase (n-C14:1), EC 2.7.8.5
   CDP-1,2-ditetradec-7-enoylglycerol + Glycerol 3-phosphate → CMP + H+ + Phosphatidylglycerophosphate (ditetradec-7-enoyl, n-C14:1)  (cytosol)
   Genes: BC07_RS16280 or BC07_RS13780

46. phosphatidylglycerol phosphate phosphatase (n-C14:1), EC 3.1.3.27
   H2O + Phosphatidylglycerophosphate (ditetradec-7-enoyl, n-C14:1) → Phosphatidylglycerol (ditetradec-7-enoyl, n-C14:1) + phosphate  (cytosol)
   Genes: BC07_RS21590 or BC07_RS16715

47. Phosphatidylserine syntase (n-C14:1), EC 2.7.8.8
   CDP-1,2-ditetradec-7-enoylglycerol + L-serine → CMP + H+ + phosphatidylserine (ditetradec-7-enoyl, n-C14:1)  (cytosol)
   Genes: BC07_RS09590

48. Phosphatidylserine decarboxylase (n-C14:1), EC 4.1.1.65
   H+ + phosphatidylserine (ditetradec-7-enoyl, n-C14:1) → CO2 + phosphatidylethanolamine (ditetradec-7-enoyl, n-C14:1)  (cytosol)
   Genes: BC07_RS01920

49. Lysophospholipase L1 (2-acylglycerophosphotidate, n-C14:1), EC 3.1.1.5
   1-tetradec-7-enoyl-sn-glycerol 3-phosphate + H2O → Glycerol 3-phosphate + H+ + tetradecenoate (n-C14:1)  (cytosol)
   Genes: BC07_RS03620

50. glycerol-3-phosphate acyltransferase (C16:0), EC 2.3.1.15
   Glycerol 3-phosphate + Palmitoyl-ACP (n-C16:0ACP) → 1-hexadecanoyl-sn-glycerol 3-phosphate + acyl carrier protein  (cytosol)
   Genes: BC07_RS02580 or (BC07_RS07405 and BC07_RS18120)

51. palmitoyl-1-acylglycerol-3-phosphate O-acyltransferase, EC 2.3.1.51
   1-hexadecanoyl-sn-glycerol 3-phosphate + Palmitoyl-CoA (n-C16:0CoA) → CoA + 1,2-dihexadecanoyl-sn-glycerol 3-phosphate  (cytosol)
   Genes: BC07_RS07600

52. CDP-diacylglycerol synthetase (n-C16:0), EC 2.7.7.41
   CTP + H+ + 1,2-dihexadecanoyl-sn-glycerol 3-phosphate → CDP-1,2-dihexadecanoylglycerol + Diphosphate  (cytosol)
   Genes: BC07_RS16275 or BC07_RS23060

53. CDP-Diacylglycerol pyrophostatase (n-C16:0), EC 3.6.1.26
   CDP-1,2-dihexadecanoylglycerol + H2O → CMP + 2 H+ + 1,2-dihexadecanoyl-sn-glycerol 3-phosphate  (cytosol)
   Genes: BC07_RS03180

54. Phosphatidylglycerol synthase (n-C16:0), EC 2.7.8.5
   CDP-1,2-dihexadecanoylglycerol + Glycerol 3-phosphate → CMP + H+ + Phosphatidylglycerophosphate (dihexadecanoyl, n-C16:0)  (cytosol)
   Genes: BC07_RS16280 or BC07_RS13780

55. phosphatidylglycerol phosphate phosphatase (n-C16:0), EC 3.1.3.27
   H2O + Phosphatidylglycerophosphate (dihexadecanoyl, n-C16:0) → Phosphatidylglycerol (dihexadecanoyl, n-C16:0) + phosphate  (cytosol)
   Genes: BC07_RS21590 or BC07_RS16715

56. Phosphatidylserine syntase (n-C16:0), EC 2.7.8.8
   CDP-1,2-dihexadecanoylglycerol + L-serine → CMP + H+ + phosphatidylserine (dihexadecanoyl, n-C16:0)  (cytosol)
   Genes: BC07_RS09590

57. Phosphatidylserine decarboxylase (n-C16:0), EC 4.1.1.65
   H+ + phosphatidylserine (dihexadecanoyl, n-C16:0) → CO2 + phosphatidylethanolamine (dihexadecanoyl, n-C16:0)  (cytosol)
   Genes: BC07_RS01920

58. 1-hexadecanoyl-sn-glycerol 3-phosphate O-acyltransferase (n-C16:0), EC 2.3.1.51
   1-hexadecanoyl-sn-glycerol 3-phosphate + Palmitoyl-ACP (n-C16:0ACP) → acyl carrier protein + 1,2-dihexadecanoyl-sn-glycerol 3-phosphate  (cytosol)
   Genes: BC07_RS07600

59. Lysophospholipase L1 (2-acylglycerophosphotidate, n-C16:0), EC 3.1.1.5
   1-hexadecanoyl-sn-glycerol 3-phosphate + H2O → Glycerol 3-phosphate + H+ + Hexadecanoate (n-C16:0)  (cytosol)
   Genes: BC07_RS03620

60. glycerol-3-phosphate acyltransferase (C16:1), EC 2.3.1.15
   Glycerol 3-phosphate + cis-hexadec-9-enoyl-[acyl-carrier protein] (n-C16:1) → 1-hexadec-9-enoyl-sn-glycerol 3-phosphate + acyl carrier protein  (cytosol)
   Genes: BC07_RS02580 or (BC07_RS07405 and BC07_RS18120)

61. 1-hexadec-7-enoyl-sn-glycerol 3-phosphate O-acyltransferase (n-C16:1), EC 2.3.1.51
   1-hexadec-9-enoyl-sn-glycerol 3-phosphate + cis-hexadec-9-enoyl-[acyl-carrier protein] (n-C16:1) → acyl carrier protein + 1,2-dihexadec-9-enoyl-sn-glycerol 3-phosphate  (cytosol)
   Genes: BC07_RS07600

62. CDP-diacylglycerol synthetase (n-C16:1), EC 2.7.7.41
   CTP + H+ + 1,2-dihexadec-9-enoyl-sn-glycerol 3-phosphate → CDP-1,2-dihexadec-9-enoylglycerol + Diphosphate  (cytosol)
   Genes: BC07_RS23060 or BC07_RS16275

63. CDP-Diacylglycerol pyrophostatase (n-C16:1), EC 3.6.1.26
   CDP-1,2-dihexadec-9-enoylglycerol + H2O → CMP + 2 H+ + 1,2-dihexadec-9-enoyl-sn-glycerol 3-phosphate  (cytosol)
   Genes: BC07_RS03180

64. Phosphatidylglycerol synthase (n-C16:1), EC 2.7.8.5
   CDP-1,2-dihexadec-9-enoylglycerol + Glycerol 3-phosphate → CMP + H+ + Phosphatidylglycerophosphate (dihexadec-9-enoyl, n-C16:1)  (cytosol)
   Genes: BC07_RS13780 or BC07_RS16280

65. phosphatidylglycerol phosphate phosphatase (n-C16:1), EC 3.1.3.27
   H2O + Phosphatidylglycerophosphate (dihexadec-9-enoyl, n-C16:1) → Phosphatidylglycerol (dihexadec-9-enoyl, n-C16:1) + phosphate  (cytosol)
   Genes: BC07_RS21590 or BC07_RS16715

66. Phosphatidylserine syntase (n-C16:1), EC 2.7.8.8
   CDP-1,2-dihexadec-9-enoylglycerol + L-serine → CMP + H+ + phosphatidylserine (dihexadec-9-enoyl, n-C16:1)  (cytosol)
   Genes: BC07_RS09590

67. Phosphatidylserine decarboxylase (n-C16:1), EC 4.1.1.65
   H+ + phosphatidylserine (dihexadec-9-enoyl, n-C16:1) → CO2 + phosphatidylethanolamine (dihexadec-9enoyl, n-C16:1)  (cytosol)
   Genes: BC07_RS01920

68. Lysophospholipase L1 (2-acylglycerophosphotidate, n-C16:1), EC 3.1.1.5
   1-hexadec-9-enoyl-sn-glycerol 3-phosphate + H2O → Glycerol 3-phosphate + H+ + Hexadecenoate (n-C16:1)  (cytosol)
   Genes: BC07_RS03620

69. glycerol-3-phosphate acyltransferase (C18:0), EC 2.3.1.15
   Glycerol 3-phosphate + Octadecanoyl-ACP (n-C18:0ACP) → 1-octadecanoyl-sn-glycerol 3-phosphate + acyl carrier protein  (cytosol)
   Genes: BC07_RS02580 or (BC07_RS07405 and BC07_RS18120)

70. stearoyl-1-acylglycerol-3-phosphate O-acyltransferase, EC 2.3.1.51
   1-octadecanoyl-sn-glycerol 3-phosphate + Stearoyl-CoA (n-C18:0CoA) → CoA + 1,2-dioctadecanoyl-sn-glycerol 3-phosphate  (cytosol)
   Genes: BC07_RS07600

71. CDP-diacylglycerol synthetase (n-C18:0), EC 2.7.7.41
   CTP + H+ + 1,2-dioctadecanoyl-sn-glycerol 3-phosphate → CDP-1,2-dioctadecanoylglycerol + Diphosphate  (cytosol)
   Genes: BC07_RS16275 or BC07_RS23060

72. CDP-Diacylglycerol pyrophostatase (n-C18:0), EC 3.6.1.26
   CDP-1,2-dioctadecanoylglycerol + H2O → CMP + 2 H+ + 1,2-dioctadecanoyl-sn-glycerol 3-phosphate  (cytosol)
   Genes: BC07_RS03180

73. Phosphatidylglycerol synthase (n-C18:0), EC 2.7.8.5
   CDP-1,2-dioctadecanoylglycerol + Glycerol 3-phosphate → CMP + H+ + Phosphatidylglycerophosphate (dioctadecanoyl, n-C18:0)  (cytosol)
   Genes: BC07_RS13780 or BC07_RS16280

74. phosphatidylglycerol phosphate phosphatase (n-C18:0), EC 3.1.3.27
   H2O + Phosphatidylglycerophosphate (dioctadecanoyl, n-C18:0) → Phosphatidylglycerol (dioctadecanoyl, n-C18:0) + phosphate  (cytosol)
   Genes: BC07_RS21590 or BC07_RS16715

75. Phosphatidylserine syntase (n-C18:0), EC 2.7.8.8
   CDP-1,2-dioctadecanoylglycerol + L-serine → CMP + H+ + phosphatidylserine (dioctadecanoyl, n-C18:0)  (cytosol)
   Genes: BC07_RS09590

76. Phosphatidylserine decarboxylase (n-C18:0), EC 4.1.1.65
   H+ + phosphatidylserine (dioctadecanoyl, n-C18:0) → CO2 + phosphatidylethanolamine (dioctadecanoyl, n-C18:0)  (cytosol)
   Genes: BC07_RS01920

77. 1-octadecanoyl-sn-glycerol 3-phosphate O-acyltransferase (n-C18:0), EC 2.3.1.51
   1-octadecanoyl-sn-glycerol 3-phosphate + Octadecanoyl-ACP (n-C18:0ACP) → acyl carrier protein + 1,2-dioctadecanoyl-sn-glycerol 3-phosphate  (cytosol)
   Genes: BC07_RS07600

78. Lysophospholipase L1 (2-acylglycerophosphotidate, n-C18:0), EC 3.1.1.5
   1-octadecanoyl-sn-glycerol 3-phosphate + H2O → Glycerol 3-phosphate + H+ + octadecanoate (n-C18:0)  (cytosol)
   Genes: BC07_RS03620

79. glycerol-3-phosphate acyltransferase (C18:1), EC 2.3.1.15
   Glycerol 3-phosphate + cis-octadec-11-enoyl-[acyl-carrier protein] (n-C18:1) → 1-octadec-11-enoyl-sn-glycerol 3-phosphate + acyl carrier protein  (cytosol)
   Genes: BC07_RS02580 or (BC07_RS07405 and BC07_RS18120)

80. 1-octadec-7-enoyl-sn-glycerol 3-phosphate O-acyltransferase (n-C18:1), EC 2.3.1.51
   1-octadec-11-enoyl-sn-glycerol 3-phosphate + cis-octadec-11-enoyl-[acyl-carrier protein] (n-C18:1) → acyl carrier protein + 1,2-dioctadec-11-enoyl-sn-glycerol 3-phosphate  (cytosol)
   Genes: BC07_RS07600

81. CDP-diacylglycerol synthetase (n-C18:1), EC 2.7.7.41
   CTP + H+ + 1,2-dioctadec-11-enoyl-sn-glycerol 3-phosphate → CDP-1,2-dioctadec-11-enoylglycerol + Diphosphate  (cytosol)
   Genes: BC07_RS23060 or BC07_RS16275

82. CDP-Diacylglycerol pyrophostatase (n-C18:1), EC 3.6.1.26
   CDP-1,2-dioctadec-11-enoylglycerol + H2O → CMP + 2 H+ + 1,2-dioctadec-11-enoyl-sn-glycerol 3-phosphate  (cytosol)
   Genes: BC07_RS03180

83. Phosphatidylglycerol synthase (n-C18:1), EC 2.7.8.5
   CDP-1,2-dioctadec-11-enoylglycerol + Glycerol 3-phosphate → CMP + H+ + Phosphatidylglycerophosphate (dioctadec-11-enoyl, n-C18:1)  (cytosol)
   Genes: BC07_RS13780 or BC07_RS16280

84. phosphatidylglycerol phosphate phosphatase (n-C18:1), EC 3.1.3.27
   H2O + Phosphatidylglycerophosphate (dioctadec-11-enoyl, n-C18:1) → Phosphatidylglycerol (dioctadec-11-enoyl, n-C18:1) + phosphate  (cytosol)
   Genes: BC07_RS21590 or BC07_RS16715

85. Phosphatidylserine syntase (n-C18:1), EC 2.7.8.8
   CDP-1,2-dioctadec-11-enoylglycerol + L-serine → CMP + H+ + phosphatidylserine (dioctadec-11-enoyl, n-C18:1)  (cytosol)
   Genes: BC07_RS09590

86. Phosphatidylserine decarboxylase (n-C18:1), EC 4.1.1.65
   H+ + phosphatidylserine (dioctadec-11-enoyl, n-C18:1) → CO2 + phosphatidylethanolamine (dioctadec-11-enoyl, n-C18:1)  (cytosol)
   Genes: BC07_RS01920

87. Lysophospholipase L1 (2-acylglycerophosphotidate, n-C18:1), EC 3.1.1.5
   1-octadec-11-enoyl-sn-glycerol 3-phosphate + H2O → Glycerol 3-phosphate + H+ + octadecenoate (n-C18:1)  (cytosol)
   Genes: BC07_RS03620

88. anteisopentadecanoyl-glycerol-3-phosphate O-acyltransferase, EC 2.3.1.15
   fa4coa,Anteiso-C15:0 CoA Anteisopentadecanoyl-CoA + Glycerol 3-phosphate + H+ → 1-anteisopentadecanoyl-sn-glycerol 3-phosphate (12-methyl-tetradecanoyl, anteiso-C15) + CoA  (cytosol)
   Genes: BC07_RS02580 or (BC07_RS07405 and BC07_RS18120)

89. anteisopentadecanoyl-1-acylglycerol-3-phosphate O-acyltransferase, EC 2.3.1.51
   1-anteisopentadecanoyl-sn-glycerol 3-phosphate (12-methyl-tetradecanoyl, anteiso-C15) + fa4coa,Anteiso-C15:0 CoA Anteisopentadecanoyl-CoA → CoA + H+ + 1,2-dianteisopentadecanoyl-sn-glycerol 3-phosphate (12-methyl-tetradecanoyl, anteiso-C15)  (cytosol)
   Genes: BC07_RS07600

90. anteisopentadecanoyl-phosphatidate cytidylyltransferase, EC 2.7.7.41
   CTP + H+ + 1,2-dianteisopentadecanoyl-sn-glycerol 3-phosphate (12-methyl-tetradecanoyl, anteiso-C15) → CDP-1,2-dianteisopentadecanoylglycerol (12-methyl-tetradecanoyl, anteiso-C15) + Diphosphate  (cytosol)
   Genes: BC07_RS23060 or BC07_RS16275

91. anteisopentadecanoyl-CDPdiacylglycerolsn-glycerol-3-phosphate 3-phosphatidyltransferase, EC 2.7.8.5
   CDP-1,2-dianteisopentadecanoylglycerol (12-methyl-tetradecanoyl, anteiso-C15) + Glycerol 3-phosphate → CMP + H+ + Phosphatidylglycerophosphate (12-methyl-tetradecanoyl, anteiso-C15)  (cytosol)
   Genes: BC07_RS16280 or BC07_RS13780

92. anteisopentadecanoyl-Phosphatidylglycerophosphate phosphohydrolase, EC 3.1.3.27
   H2O + Phosphatidylglycerophosphate (12-methyl-tetradecanoyl, anteiso-C15) → Phosphatidylglycerol (12-methyl-tetradecanoyl, anteiso-C15) + phosphate  (cytosol)
   Genes: BC07_RS21590 or BC07_RS16715

93. anteisopentadecanoyl-CDPdiacylglycerol-serine O-phosphatidyltransferase, EC 2.7.8.8
   CDP-1,2-dianteisopentadecanoylglycerol (12-methyl-tetradecanoyl, anteiso-C15) + L-serine → CMP + H+ + Phosphatidylserine (12-methyl-tetradecanoyl, anteiso-C15)  (cytosol)
   Genes: BC07_RS09590

94. anteisopentadecanoyl-phosphatidylserine decarboxylase, EC 4.1.1.65
   H+ + Phosphatidylserine (12-methyl-tetradecanoyl, anteiso-C15) → CO2 + Phosphatidylethanolamine (12-methyl-tetradecanoyl, anteiso-C15)  (cytosol)
   Genes: BC07_RS01920

95. anteisoheptadecanoyl-glycerol-3-phosphate O-acyltransferase, EC 2.3.1.15
   fa12coa,Anteiso-C17:0 CoA Anteisoheptadecanoyl-CoA + Glycerol 3-phosphate → 1-anteisoheptadecanoyl-sn-glycerol 3-phosphate (14-methyl-hexadecanoyl, anteiso-C17) + CoA  (cytosol)
   Genes: BC07_RS02580 or (BC07_RS07405 and BC07_RS18120)

96. anteisoheptadecanoyl-1-acylglycerol-3-phosphate O-acyltransferase, EC 2.3.1.51
   1-anteisoheptadecanoyl-sn-glycerol 3-phosphate (14-methyl-hexadecanoyl, anteiso-C17) + fa12coa,Anteiso-C17:0 CoA Anteisoheptadecanoyl-CoA → CoA + 1,2-dianteisoheptadecanoyl-sn-glycerol 3-phosphate (14-methyl-hexadecanoyl, anteiso-C17)  (cytosol)
   Genes: BC07_RS07600

97. anteisoheptadecanoyl-phosphatidate cytidylyltransferase, EC 2.7.7.41
   CTP + H+ + 1,2-dianteisoheptadecanoyl-sn-glycerol 3-phosphate (14-methyl-hexadecanoyl, anteiso-C17) → CDP-1,2-dianteisoheptadecanoylglycerol (14-methyl-hexadecanoyl, anteiso-C17) + Diphosphate  (cytosol)
   Genes: BC07_RS23060 or BC07_RS16275

Subsystem: Glycerophospholipid metabolism